Glutamate metabolism in Bifidobacterium asteroides Hma3
Subsystem of AGORA2 Bifidobacterium asteroides Hma3, a genome-scale metabolic model of Bifidobacterium asteroides Hma3, version 2.01. It holds 5 reactions and 7 genes.

- D-Glutamate <=> L-glutamate in the cytosol. glutamate racemase (EC 5.1.1.3), encoded by JF71_RS02475. MetaNetX MNXR31606.
- ATP + L-glutamate + Ammonium => ADP + L-glutamine + proton + hydrogenphosphate in the cytosol. Glutamine Synthetase (EC 6.3.1.2), encoded by JF71_RS05315 or JF71_RS02670. Rhea 16172; KEGG R00253; MetaNetX MNXR100024.
- L-glutamine + Water => L-glutamate + Ammonium in the cytosol. glutaminase (EC 1.4.1.13, 1.4.7.1, 3.5.1.2, 3.5.1.38, 4.3.3.6, 6.3.4.2, 6.3.5.2, 6.3.5.4, 6.3.5.5), encoded by JF71_RS03435. Rhea 15892; KEGG R00256; MetaNetX MNXR100030.
- L-glutamate + Water + Nicotinamide adenine dinucleotide phosphate <=> 2-Oxoglutarate + proton + Nicotinamide adenine dinucleotide phosphate - reduced + Ammonium in the cytosol. glutamate dehydrogenase (NADP) (EC 1.4.1.4), encoded by JF71_RS06790. MetaNetX MNXR82980.
- 2 L-glutamate + Nicotinamide adenine dinucleotide phosphate <=> 2-Oxoglutarate + L-glutamine + proton + Nicotinamide adenine dinucleotide phosphate - reduced in the cytosol. L-Glutamate:NADP+ oxidoreductase (transaminating) (EC 1.4.1.13), encoded by JF71_RS04350 and JF71_RS04345. MetaNetX MNXR31609.

Genes: JF71_RS05315, JF71_RS02670, JF71_RS06790, JF71_RS03435, JF71_RS04350, JF71_RS04345, JF71_RS02475